Citric Acid Cycle in an organism or community that the file does not name
Subsystem of SRR9205701.asm1 (Gibbons-Lab/2021_microbiome_course_data), a genome-scale metabolic model of an organism or community that the file does not name. It holds 12 reactions and 12 genes.
The model file names no subsystems; reactions are grouped by the subsystem or pathway that their identifiers have in BiGG, VMH, KEGG or MetaCyc, so a group may be only a fragment of its pathway.

reaction | equation | compartment | EC | gene rule | PMID
ACONT: Aconitate hydratase | Citrate <-> Isocitrate | cytosol | 4.2.1.3 | k141_11_27 or (k141_11_26 and k141_11_27) | -
ACONTb: Aconitase (half-reaction B, Isocitrate hydro-lyase) | Cis-Aconitate + H2O <-> Isocitrate | cytosol | 4.2.1.3 | k141_11_27 | -
ICDHyr: Isocitrate dehydrogenase (NADP) | Isocitrate + NADP+ <-> 2-Oxoglutarate + CO2 + NADPH | cytosol | 1.1.1.42 | k141_11_29 | -
AKGDH: 2-Oxogluterate dehydrogenase | 2-Oxoglutarate + CoA + NAD+ -> CO2 + NADH + Succinyl-CoA | cytosol | 1.2.1.52, 1.2.4.2, 1.8.1.4, 2.3.1.61 | k141_29_1 or k141_71_171 or (k141_29_1 and k141_71_171) | -
KGD2: MNXR84838 | 2-Oxoglutarate + CoA + 2 Oxidized ferredoxin -> CO2 + 2 Reduced ferredoxin + H+ + Succinyl-CoA | cytosol | - | k141_31_261 and k141_31_262 | -
ACONTa: Aconitase (half-reaction A, Citrate hydro-lyase) | Citrate <-> Cis-Aconitate + H2O | cytosol | 4.2.1.3 | k141_11_27 | -
FRD | FADH2 + Fumarate -> FAD + Succinate | cytosol | 1.3.5.1 | k141_44_33 | -
FRD2: Fumarate reductase | Fumarate + Menaquinol 8 -> Menaquinone 8 + Succinate | cytosol | - | k141_21_105 or k141_44_33 or (k141_21_105 and k141_44_33) | -
FRD3: Fumarate reductase | 2-Demethylmenaquinol 8 + Fumarate -> 2-Demethylmenaquinone 8 + Succinate | cytosol | 1.3.99.1 | k141_21_105 or k141_44_33 or (k141_21_105 and k141_44_33) | -
FUM: Fumarase | Fumarate + H2O <-> L-Malate | cytosol | 4.2.1.2 | k141_71_175 or k141_72_49 | -
MDH: Malate dehydrogenase | L-Malate + NAD+ <-> H+ + NADH + Oxaloacetate | cytosol | 1.1.1.299, 1.1.1.37 | k141_44_60 | -
SUCD1: Succinate dehydrogenase | FADH2 + Fumarate -> FAD + Succinate | cytosol | 1.3.5.1 | k141_21_105 or k141_44_33 | -

Genes: k141_11_27, k141_11_26, k141_29_1, k141_71_171, k141_44_33, k141_21_105, k141_71_175, k141_72_49, k141_11_29, k141_31_261, k141_31_262, k141_44_60